One subsystem of BbovisT2Bo (maureencarey/paradigm), a genome-scale metabolic model of an organism or community that the file does not name: 6 reactions and 5 genes.
The model file names no subsystems; reactions are grouped by the subsystem or pathway that their identifiers have in BiGG, VMH, KEGG or MetaCyc, so a group may be only a fragment of its pathway.

- L-methionine-R-sulfoxide + Reduced thioredoxin => H2O + L-Methionine + Oxidized thioredoxin in the cytosol. L-methionine-R-sulfoxide reductase (EC 1.8.4.14, 1.8.4.13, 1.8.4.11), encoded by BBOV_I003690-t26_1-p1 or BBOV_IV009100-t26_1-p1.
- ATP + H2O + L-Methionine => S-Adenosyl-L-methionine + Phosphate + Diphosphate in the cytosol. Methionine adenosyltransferase (EC 2.5.1.6), encoded by BBOV_III009750-t26_1-p1.
- S-Adenosyl-L-methionine + 2 3 Carboxy 3 aminopropyl L histidine => S-Adenosyl-L-homocysteine + 2 3 Carboxy 3 methylammonio propyl L histidine + H+ in the cytosol. Diphthine synthase (EC 2.1.1.98), encoded by BBOV_IV002920-t26_1-p1.
- S-Adenosyl-L-homocysteine + H2O => Adenosine + L-Homocysteine in the cytosol. Adenosylhomocysteinase (EC 3.3.1.1), encoded by BBOV_I001740-t26_1-p1.
- L-Methionine Sulfoxide + Reduced thioredoxin => H2O + L-Methionine + Oxidized thioredoxin in the cytosol. L-methionine-S-oxide reductase (EC 1.8.4.14, 1.8.4.13, 1.8.4.11), encoded by BBOV_I003690-t26_1-p1 or BBOV_IV009100-t26_1-p1.
- Hydrogen sulfide + O-Succinyl-L-homoserine => L-Homocysteine + Succinate in the cytosol. O succinylhomoserine lyase  H2S (EC 2.5.1.-, 2.5.1.48), no gene assigned.

Subsystem: Methionine Metabolism